One subsystem of Lactobacillus rhamnosus strain P4 (Tjmoutinho/Lactobacillus), a genome-scale metabolic model of Lacticaseibacillus rhamnosus: 15 reactions and 22 genes.
The model file names no subsystems; reactions are grouped by the subsystem or pathway that their identifiers have in BiGG, VMH, KEGG or MetaCyc, so a group may be only a fragment of its pathway.

1. 5-Amino-2-oxopentanoate:2-oxoglutarate aminotransferase, EC 2.6.1.9
   2-Oxoglutarate + L-histidinol-phosphate ⇌ L-Glutamate + imidazole acetol-phosphate  (cytosol)
   Genes: 47715_._330_._peg_._950 or 47715_._330_._peg_._961

2. N-Formyl-L-glutamate amidohydrolase, EC 3.5.1.68
   H2O + N-Formyl-L-glutamate ⇌ L-Glutamate + Formate  (cytosol)
   Genes: 47715_._330_._peg_._2624

3. N-Formimino-L-glutamate formiminohydrolase, EC 3.5.3.8
   L-Glutamate + Formamide → H2O + N-Formimino-L-glutamate  (cytosol)
   Genes: 47715_._330_._peg_._1973 or 47715_._330_._peg_._2159 or 47715_._330_._peg_._2295 or 47715_._330_._peg_._2334 or 47715_._330_._peg_._2647 or 47715_._330_._peg_._3060 or 47715_._330_._peg_._419 or 47715_._330_._peg_._61

4. 5-Formiminotetrahydrofolate:L-glutamate N-formiminotransferase, EC 2.1.2.5
   L-Glutamate + 5-Formiminotetrahydrofolate ⇌ Tetrahydrofolate + N-Formimino-L-glutamate  (cytosol)
   Genes: 47715_._330_._peg_._2547

5. N-Formyl-L-aspartate amidohydrolase, EC 3.5.1.15, 3.5.1.8
   H2O + N-Formyl-L-aspartate ⇌ L-Aspartate + Formate  (cytosol)
   Genes: 47715_._330_._peg_._2930

6. 1-(5-phospho-D-ribosyl)-ATP:diphosphate phospho-alpha-D-ribosyl-transferase, EC 2.4.2.17
   ATP + PRPP → PPi + H+ + Phosphoribosyl-ATP  (cytosol)
   Genes: 47715_._330_._peg_._951

7. Phosphoribosyl-ATP pyrophosphohydrolase, EC 3.6.1.31
   H2O + Phosphoribosyl-ATP → PPi + 2 H+ + Phosphoribosyl-AMP  (cytosol)
   Genes: (47715_._330_._peg_._959 or 47715_._330_._peg_._960) and 47715_._330_._peg_._959

8. 1-(5-phospho-D-ribosyl)-AMP 1,6-hydrolase, EC 3.5.4.19
   H2O + Phosphoribosyl-AMP ⇌ phosphoribosylformiminoaicar-phosphate  (cytosol)
   Genes: (47715_._330_._peg_._959 or 47715_._330_._peg_._960) and 47715_._330_._peg_._959

9. N-(5'-Phospho-D-ribosylformimino)-5-amino-1- (5''-phospho-D-ribosyl)-4-imidazolecarboxamide ketol-isomerase, EC 5.3.1.16
   H+ + phosphoribosylformiminoaicar-phosphate ⇌ phosphoribulosylformimino-AICAR-phosphate  (cytosol)
   Genes: 47715_._330_._peg_._957

10. Imidazole-glycerol-3-phosphate synthase, EC 2.4.2.-, 4.1.3.-, 4.3.2.10
   L-Glutamine + phosphoribulosylformimino-AICAR-phosphate → L-Glutamate + 2 H+ + D-erythro-imidazol-glycerol-phosphate + AICAR  (cytosol)
   Genes: 47715_._330_._peg_._958

11. D-erythro-1-(Imidazol-4-yl)glycerol 3-phosphate hydro-lyase, EC 4.2.1.19
   D-erythro-imidazol-glycerol-phosphate → H2O + imidazole acetol-phosphate  (cytosol)
   Genes: 47715_._330_._peg_._955

12. L-Histidinol-phosphate phosphohydrolase, EC 3.1.3.15
   H2O + L-histidinol-phosphate → Phosphate + L-Histidinol  (cytosol)
   Genes: 47715_._330_._peg_._1142

13. L-Histidinol:NAD+ oxidoreductase, EC 1.1.1.23
   NAD + L-Histidinol ⇌ NADH + H+ + L-Histidinal  (cytosol)
   Genes: 47715_._330_._peg_._953 or 47715_._330_._peg_._953

14. L-Histidinal:NAD+ oxidoreductase, EC 1.1.1.23
   H2O + NAD + L-Histidinal → NADH + 2 H+ + L-Histidine  (cytosol)
   Genes: 47715_._330_._peg_._953 or 47715_._330_._peg_._953

15. beta-Alanyl-N(pai)-methyl-L-histidine hydrolase, EC 3.4.13.20, 3.4.13.5
   H2O + Anserine ⇌ beta-Alanine + 1-Methylhistidine  (cytosol)
   Genes: 47715_._330_._peg_._264

Subsystem: Histidine metabolism